16bestgem Ectocarpus sp6 SP: L-glutamine biosynthesis III
Organism: Ectocarpus
6 reactions and 14 genes.

1. IDH (ambiguous) (ISOCITDEH-RXN)
   D-threo-isocitrate + NADP+ ⇌ 2-oxoglutarate + CO2 + NADPH  (cytosol)
   Genes: Ecto_sp6_S_contig49_13071_1

2. L-glutamate:ferredoxin oxidoreductase (transaminating) (GLUTAMATE-SYNTHASE-FERREDOXIN-RXN)
   2-oxoglutarate + L-glutamine + 2 a reduced ferredoxin [iron-sulfur] cluster + 2 H+ → 2 L-glutamate + 2 an oxidized ferredoxin [iron-sulfur] cluster  (cytosol)
   Genes: (Ecto_sp6_S_contig11_1392_1) or (Ecto_sp6_S_contig9_18243_1) or (Ecto_sp6_S_contig39_11161_1) or (Ecto_sp6_S_contig13_2801_1)

3. Beta-ketoglutaric-isocitric carboxylase (ISOCITRATE-DEHYDROGENASE-NAD+-RXN)
   D-threo-isocitrate + NAD+ → 2-oxoglutarate + CO2 + NADH  (cytosol)
   Genes: (Ecto_sp6_S_contig56_14204_1) or (Ecto_sp6_S_contig3_9047_1)

4. ATP:pyruvate,orthophosphate phosphotransferase (PYRUVATEORTHOPHOSPHATE-DIKINASE-RXN)
   pyruvate + phosphate + ATP ⇌ H+ + phosphoenolpyruvate + AMP + diphosphate  (cytosol)
   Genes: (Ecto_sp6_S_contig44_12284_1 and Ecto_sp6_S_contig92_18442_1) or (Ecto_sp6_S_contig44_12284_1) or (Ecto_sp6_S_contig92_18442_1)

5. phosphoenolpyruvate carboxylase (PEPCARBOX-RXN)
   phosphoenolpyruvate + hydrogencarbonate → phosphate + oxaloacetate  (cytosol)
   Genes: (Ecto_sp6_S_contig27_8229_1) or (Ecto_sp6_S_contig64_15309_1)

6. Citrate oxaloacetate-lyase ((pro-3S)-CH2COO- -> acetyl-CoA) (CITSYN-RXN)
   acetyl-CoA + H2O + oxaloacetate → citrate + CoA + H+  (cytosol)
   Genes: (Ecto_sp6_S_contig78_16835_1) or (Ecto_sp6_S_contig64_15270_1 and Ecto_sp6_S_contig302_9310_1)

Genes: Ecto_sp6_S_contig78_16835_1, Ecto_sp6_S_contig64_15270_1, Ecto_sp6_S_contig302_9310_1, Ecto_sp6_S_contig11_1392_1, Ecto_sp6_S_contig9_18243_1, Ecto_sp6_S_contig39_11161_1, Ecto_sp6_S_contig13_2801_1, Ecto_sp6_S_contig49_13071_1, Ecto_sp6_S_contig56_14204_1, Ecto_sp6_S_contig3_9047_1, Ecto_sp6_S_contig27_8229_1, Ecto_sp6_S_contig64_15309_1, Ecto_sp6_S_contig44_12284_1, Ecto_sp6_S_contig92_18442_1